Pathway: Biosynthesis of secondary metabolites - Candidatus Competibacteraceae bacterium Lyne_18-Q3-R50-59_BATAC.383_cln (part 1 of 2)
KEGG pathway cbly01110
Organism: Candidatus Competibacteraceae bacterium Lyne_18-Q3-R50-59_BATAC.383_cln (Prokaryotes > Bacteria > other Gammaproteobacteria > unclassified Gammaproteobacteria)
Genes are placed on KEGG's reference pathway by orthology. The organism may not use every step.
Only part of this genome's gene assignments is listed here.
Class: Pathway map

Valine/isoleucine biosynthesis, pyruvate => valine / 2-oxobutanoate => isoleucine (module M00019, complete in this genome):
(1) Pyruvate <=> (S)-2-Acetolactate. (S)-2-Acetolactate + CO2 <=> 2 Pyruvate (R00226, EC 2.2.1.6). Catalysed by acetolactate synthase I/III small subunit: ilvN (IPM89_15930).
(2) (S)-2-Acetolactate <=> 3-Hydroxy-3-methyl-2-oxobutanoic acid (R05071, EC 1.1.1.86). Catalysed by ketol-acid reductoisomerase: ilvC (IPM89_15925).
(3) 3-Hydroxy-3-methyl-2-oxobutanoic acid <=> (R)-2,3-Dihydroxy-3-methylbutanoate. (R)-2,3-Dihydroxy-3-methylbutanoate + NADP+ <=> 3-Hydroxy-3-methyl-2-oxobutanoic acid + NADPH + H+ (R04440, EC 1.1.1.86). Catalysed by ketol-acid reductoisomerase: ilvC.
Alternative to steps 2-3: (S)-2-Acetolactate => (R)-2,3-Dihydroxy-3-methylbutanoate. (R)-2,3-Dihydroxy-3-methylbutanoate + NADP+ <=> (S)-2-Acetolactate + NADPH + H+ (R04439, EC 1.1.1.86). Catalysed by ketol-acid reductoisomerase: ilvC.
(4) (R)-2,3-Dihydroxy-3-methylbutanoate <=> 3-Methyl-2-oxobutanoic acid. (R)-2,3-Dihydroxy-3-methylbutanoate <=> 3-Methyl-2-oxobutanoic acid + H2O (R04441, EC 4.2.1.9). Catalysed by dihydroxy-acid dehydratase: ilvD (IPM89_08895).
(5) 3-Methyl-2-oxobutanoic acid <=> L-Valine. L-Valine + 2-Oxoglutarate <=> 3-Methyl-2-oxobutanoic acid + L-Glutamate (R01214, EC 2.6.1.42). Catalysed by branched-chain amino acid aminotransferase: IPM89_13225.
(6) New starting compound: 2-Oxobutanoate <=> (S)-2-Aceto-2-hydroxybutanoate. Pyruvate + 2-Oxobutanoate <=> (S)-2-Aceto-2-hydroxybutanoate + CO2 (R08648, EC 2.2.1.6). Catalysed by acetolactate synthase I/III small subunit: ilvN.
(7) (S)-2-Aceto-2-hydroxybutanoate <=> (R)-3-Hydroxy-3-methyl-2-oxopentanoate (R05069, EC 1.1.1.86). Catalysed by ketol-acid reductoisomerase: ilvC.
(8) (R)-3-Hydroxy-3-methyl-2-oxopentanoate <=> (R)-2,3-Dihydroxy-3-methylpentanoate. (R)-2,3-Dihydroxy-3-methylpentanoate + NADP+ <=> (R)-3-Hydroxy-3-methyl-2-oxopentanoate + NADPH + H+ (R05068, EC 1.1.1.86). Catalysed by ketol-acid reductoisomerase: ilvC.
(9) (R)-2,3-Dihydroxy-3-methylpentanoate <=> (S)-3-Methyl-2-oxopentanoic acid. (R)-2,3-Dihydroxy-3-methylpentanoate <=> (S)-3-Methyl-2-oxopentanoic acid + H2O (R05070, EC 4.2.1.9). Catalysed by dihydroxy-acid dehydratase: ilvD.
(10) (S)-3-Methyl-2-oxopentanoic acid <=> L-Isoleucine. L-Isoleucine + 2-Oxoglutarate <=> (S)-3-Methyl-2-oxopentanoic acid + L-Glutamate (R02199, EC 2.6.1.42). Catalysed by branched-chain amino acid aminotransferase: IPM89_13225.

Ubiquinone biosynthesis, prokaryotes, chorismate (+ polyprenyl-PP) => ubiquinol (module M00117, complete in this genome):
(1) Chorismate <=> 4-Hydroxybenzoate. 4-Hydroxybenzoate + Pyruvate <=> Chorismate (R01302, EC 4.1.3.40). Catalysed by chorismate lyase: IPM89_02165.
(2) 4-Hydroxybenzoate + all-trans-Polyprenyl diphosphate <=> 4-Hydroxy-3-polyprenylbenzoate. all-trans-Polyprenyl diphosphate + 4-Hydroxybenzoate <=> 4-Hydroxy-3-polyprenylbenzoate + Diphosphate (R05000, EC 2.5.1.39). Catalysed by 4-hydroxybenzoate polyprenyltransferase: ubiA (IPM89_02160).
(3) 4-Hydroxy-3-polyprenylbenzoate <=> 2-Polyprenylphenol. 2-Polyprenylphenol + CO2 <=> 4-Hydroxy-3-polyprenylbenzoate (R04985, EC 4.1.1.98). Catalysed by 4-hydroxy-3-polyprenylbenzoate decarboxylase: ubiD (IPM89_04165).
(4) 2-Polyprenylphenol <=> 2-Polyprenyl-6-hydroxyphenol. Reaction R08768.
(5) 2-Polyprenyl-6-hydroxyphenol <=> 2-Polyprenyl-6-methoxyphenol. 2-Polyprenyl-6-hydroxyphenol + S-Adenosyl-L-methionine <=> 2-Polyprenyl-6-methoxyphenol + S-Adenosyl-L-homocysteine (R08769, EC 2.1.1.222). Catalysed by 2-polyprenyl-6-hydroxyphenyl methylase / 3-demethylubiquinone-9 3-methyltransferase: ubiG (IPM89_03485).
(6) 2-Polyprenyl-6-methoxyphenol <=> 2-Methoxy-6-all-trans-polyprenyl-1,4-benzoquinol. 2-Polyprenyl-6-methoxyphenol + Oxygen <=> 2-Methoxy-6-all-trans-polyprenyl-1,4-benzoquinol + H2O (R12658, EC 1.14.13.-). Catalysed by 2-octaprenyl-6-methoxyphenol hydroxylase: ubiH (IPM89_02820).
(7) 2-Methoxy-6-all-trans-polyprenyl-1,4-benzoquinol <=> 5-Methoxy-2-methyl-3-(all-trans-polyprenyl)benzene-1,4-diol. S-Adenosyl-L-methionine + 2-Methoxy-6-all-trans-polyprenyl-1,4-benzoquinol <=> S-Adenosyl-L-homocysteine + 5-Methoxy-2-methyl-3-(all-trans-polyprenyl)benzene-1,4-diol (R09737, EC 2.1.1.201). Catalysed by demethylmenaquinone methyltransferase / 2-methoxy-6-polyprenyl-1,4-benzoquinol methylase: ubiE (IPM89_01875).
(8) 5-Methoxy-2-methyl-3-(all-trans-polyprenyl)benzene-1,4-diol <=> 3-Demethylubiquinol. 5-Methoxy-2-methyl-3-(all-trans-polyprenyl)benzene-1,4-diol + Reduced acceptor + Oxygen <=> 3-Demethylubiquinol + Acceptor + H2O (R12067, EC 1.14.99.60). Catalysed by 3-demethoxyubiquinol 3-hydroxylase: coq7 (IPM89_02900).
(9) 3-Demethylubiquinol <=> Ubiquinol. S-Adenosyl-L-methionine + 3-Demethylubiquinol <=> S-Adenosyl-L-homocysteine + Ubiquinol (R12657, EC 2.1.1.64). Catalysed by 2-polyprenyl-6-hydroxyphenyl methylase / 3-demethylubiquinone-9 3-methyltransferase: ubiG.

Shikimate pathway, phosphoenolpyruvate + erythrose-4P => chorismate (module M00022, complete in this genome):
(1) Phosphoenolpyruvate + D-Erythrose 4-phosphate <=> 2-Dehydro-3-deoxy-D-arabino-heptonate 7-phosphate. Phosphoenolpyruvate + D-Erythrose 4-phosphate + H2O <=> 2-Dehydro-3-deoxy-D-arabino-heptonate 7-phosphate + Orthophosphate (R01826, EC 2.5.1.54). Catalysed by 3-deoxy-7-phosphoheptulonate synthase: IPM89_04435, IPM89_14195.
(2) 2-Dehydro-3-deoxy-D-arabino-heptonate 7-phosphate <=> 3-Dehydroquinate. 2-Dehydro-3-deoxy-D-arabino-heptonate 7-phosphate <=> 3-Dehydroquinate + Orthophosphate (R03083, EC 4.2.3.4). Catalysed by 3-dehydroquinate synthase: aroB (IPM89_02015).
(3) 3-Dehydroquinate <=> 3-Dehydroshikimate. 3-Dehydroquinate <=> 3-Dehydroshikimate + H2O (R03084, EC 4.2.1.10). Catalysed by 3-dehydroquinate dehydratase II: aroQ (IPM89_14125).
(4) 3-Dehydroshikimate <=> Shikimate. Shikimate + NADP+ <=> 3-Dehydroshikimate + NADPH + H+ (R02413, EC 1.1.1.25). Catalysed by shikimate dehydrogenase: aroE (IPM89_05055).
(5) Shikimate <=> Shikimate 3-phosphate. ATP + Shikimate <=> ADP + Shikimate 3-phosphate (R02412, EC 2.7.1.71). Catalysed by shikimate kinase: aroK (IPM89_02010).
(6) Shikimate 3-phosphate <=> 5-O-(1-Carboxyvinyl)-3-phosphoshikimate. Phosphoenolpyruvate + Shikimate 3-phosphate <=> Orthophosphate + 5-O-(1-Carboxyvinyl)-3-phosphoshikimate (R03460, EC 2.5.1.19). Catalysed by 3-phosphoshikimate 1-carboxyvinyltransferase: aroA (IPM89_04250).
(7) 5-O-(1-Carboxyvinyl)-3-phosphoshikimate <=> Chorismate. 5-O-(1-Carboxyvinyl)-3-phosphoshikimate <=> Chorismate + Orthophosphate (R01714, EC 4.2.3.5). Catalysed by chorismate synthase: aroC (IPM89_08215).

Histidine biosynthesis, PRPP => histidine (module M00026, complete in this genome):
(1) 5-Phospho-alpha-D-ribose 1-diphosphate <=> 1-(5-Phospho-D-ribosyl)-ATP. 1-(5-Phospho-D-ribosyl)-ATP + Diphosphate <=> ATP + 5-Phospho-alpha-D-ribose 1-diphosphate (R01071, EC 2.4.2.17). Catalysed by ATP phosphoribosyltransferase regulatory subunit: IPM89_05915.
(2) 1-(5-Phospho-D-ribosyl)-ATP <=> Phosphoribosyl-AMP. Reaction R04035.
(3) Phosphoribosyl-AMP <=> 5-(5-Phospho-D-ribosylaminoformimino)-1-(5-phosphoribosyl)-imidazole-4-carboxamide. Phosphoribosyl-AMP + H2O <=> 5-(5-Phospho-D-ribosylaminoformimino)-1-(5-phosphoribosyl)-imidazole-4-carboxamide (R04037, EC 3.5.4.19). Catalysed by phosphoribosyl-AMP cyclohydrolase: hisI (IPM89_10505).
(4) 5-(5-Phospho-D-ribosylaminoformimino)-1-(5-phosphoribosyl)-imidazole-4-carboxamide <=> N-(5'-Phospho-D-1'-ribulosylformimino)-5-amino-1-(5''-phospho-D-ribosyl)-4-imidazolecarboxamide (R04640, EC 5.3.1.16). Catalysed by phosphoribosylformimino-5-aminoimidazole carboxamide ribotide isomerase: hisA (IPM89_10495).
(5) N-(5'-Phospho-D-1'-ribulosylformimino)-5-amino-1-(5''-phospho-D-ribosyl)-4-imidazolecarboxamide <=> D-erythro-1-(Imidazol-4-yl)glycerol 3-phosphate. N-(5'-Phospho-D-1'-ribulosylformimino)-5-amino-1-(5''-phospho-D-ribosyl)-4-imidazolecarboxamide + L-Glutamine <=> D-erythro-1-(Imidazol-4-yl)glycerol 3-phosphate + 1-(5'-Phosphoribosyl)-5-amino-4-imidazolecarboxamide + L-Glutamate (R04558, EC 4.3.2.10). Catalysed by imidazole glycerol-phosphate synthase subunit HisF: hisF (IPM89_10500); imidazole glycerol-phosphate synthase subunit HisH: hisH (IPM89_10490).
(6) D-erythro-1-(Imidazol-4-yl)glycerol 3-phosphate <=> 3-(Imidazol-4-yl)-2-oxopropyl phosphate. D-erythro-1-(Imidazol-4-yl)glycerol 3-phosphate <=> 3-(Imidazol-4-yl)-2-oxopropyl phosphate + H2O (R03457, EC 4.2.1.19). Catalysed by imidazoleglycerol-phosphate dehydratase: hisB (IPM89_10485).
(7) 3-(Imidazol-4-yl)-2-oxopropyl phosphate <=> L-Histidinol phosphate. Reaction R03243.
(8) L-Histidinol phosphate <=> L-Histidinol. Reaction R03013.
(9) L-Histidinol <=> L-Histidinal. L-Histidinol + NAD+ <=> L-Histidinal + NADH + H+ (R03012, EC 1.1.1.23). Catalysed by histidinol dehydrogenase: hisD (IPM89_00745).
(10) L-Histidinal <=> L-Histidine. L-Histidinal + H2O + NAD+ <=> L-Histidine + NADH + H+ (R01163, EC 1.1.1.23). Catalysed by histidinol dehydrogenase: hisD.

Trehalose biosynthesis, D-glucose-1P => trehalose (module M00565, complete in this genome):
(1) D-Glucose 1-phosphate <=> ADP-glucose. ATP + D-Glucose 1-phosphate <=> Diphosphate + ADP-glucose (R00948, EC 2.7.7.27). Catalysed by glucose-1-phosphate adenylyltransferase: glgC (IPM89_05655).
(2) ADP-glucose <=> Amylose. ADP-glucose + Amylose <=> ADP + Amylose (R02421, EC 2.4.1.21). Catalysed by starch synthase: glgA (IPM89_16095).
(3) Amylose <=> Starch (R02110, EC 2.4.1.18). Catalysed by 1,4-alpha-glucan branching enzyme: glgB (IPM89_05650), glgB (IPM89_07460), glgB (IPM89_14935).
(4) Starch <=> Maltodextrin. Starch + n H2O <=> (n+1) Maltodextrin (R11261, EC 3.2.1.68). Catalysed by isoamylase: glgX (IPM89_05635), glgX (IPM89_08350), glgX (IPM89_15895).
(5) Maltodextrin <=> 1-alpha-D-[(1->4)-alpha-D-Glucosyl](n-1)-alpha-D-glucopyranoside (R01824, EC 5.4.99.15). Catalysed by (1->4)-alpha-D-glucan 1-alpha-D-glucosylmutase: treY (IPM89_15905).
(6) 1-alpha-D-[(1->4)-alpha-D-Glucosyl](n-1)-alpha-D-glucopyranoside <=> alpha,alpha-Trehalose. 1-alpha-D-[(1->4)-alpha-D-Glucosyl](n-1)-alpha-D-glucopyranoside + H2O <=> alpha,alpha-Trehalose + Maltodextrin (R11256, EC 3.2.1.141). Catalysed by maltooligosyltrehalose trehalohydrolase: treZ (IPM89_15900).

Riboflavin biosynthesis, plants and bacteria, GTP => riboflavin/FMN/FAD (module M00125, complete in this genome):
(1) GTP <=> 2,5-Diamino-6-(5-phospho-D-ribosylamino)pyrimidin-4(3H)-one. GTP + 4 H2O <=> Formate + 2,5-Diamino-6-(5-phospho-D-ribosylamino)pyrimidin-4(3H)-one + 2 Orthophosphate (R00425, EC 3.5.4.25). Catalysed by 3,4-dihydroxy 2-butanone 4-phosphate synthase / GTP cyclohydrolase II: ribB (IPM89_07325).
(2) 2,5-Diamino-6-(5-phospho-D-ribosylamino)pyrimidin-4(3H)-one <=> 5-Amino-6-(5'-phosphoribosylamino)uracil. 2,5-Diamino-6-(5-phospho-D-ribosylamino)pyrimidin-4(3H)-one + H2O <=> 5-Amino-6-(5'-phosphoribosylamino)uracil + Ammonia (R03459, EC 3.5.4.26). Catalysed by diaminohydroxyphosphoribosylaminopyrimidine deaminase / 5-amino-6-(5-phosphoribosylamino)uracil reductase: ribD (IPM89_07315).
(3) 5-Amino-6-(5'-phosphoribosylamino)uracil <=> 5-Amino-6-(5'-phospho-D-ribitylamino)uracil. 5-Amino-6-(5'-phospho-D-ribitylamino)uracil + NADP+ <=> 5-Amino-6-(5'-phosphoribosylamino)uracil + NADPH + H+ (R03458, EC 1.1.1.193). Catalysed by diaminohydroxyphosphoribosylaminopyrimidine deaminase / 5-amino-6-(5-phosphoribosylamino)uracil reductase: ribD.
(4) 5-Amino-6-(5'-phospho-D-ribitylamino)uracil <=> 5-Amino-6-(1-D-ribitylamino)uracil. Reaction R07280.
(5) New starting compound: D-Ribulose 5-phosphate <=> L-3,4-Dihydroxybutan-2-one 4-phosphate. D-Ribulose 5-phosphate <=> L-3,4-Dihydroxybutan-2-one 4-phosphate + Formate (R07281, EC 4.1.99.12). Catalysed by 3,4-dihydroxy 2-butanone 4-phosphate synthase / GTP cyclohydrolase II: ribB.
(6) 5-Amino-6-(1-D-ribitylamino)uracil + L-3,4-Dihydroxybutan-2-one 4-phosphate <=> 6,7-Dimethyl-8-(D-ribityl)lumazine. 5-Amino-6-(1-D-ribitylamino)uracil + L-3,4-Dihydroxybutan-2-one 4-phosphate <=> 6,7-Dimethyl-8-(D-ribityl)lumazine + 2 H2O + Orthophosphate (R04457, EC 2.5.1.78). Catalysed by 6,7-dimethyl-8-ribityllumazine synthase: ribE (IPM89_07330).
(7) 6,7-Dimethyl-8-(D-ribityl)lumazine <=> Riboflavin. Reaction R00066.
(8) Riboflavin <=> FMN. Reaction R00549.
(9) FMN <=> FAD. Reaction R00161.

Tryptophan biosynthesis, chorismate => tryptophan (module M00023, complete in this genome):
(1) Chorismate <=> Anthranilate. Chorismate + Ammonia <=> Anthranilate + Pyruvate + H2O (R00985, EC 4.1.3.27). Catalysed by anthranilate synthase component II: IPM89_04920. Alternatively: Chorismate + L-Glutamine <=> Anthranilate + Pyruvate + L-Glutamate (R00986, EC 4.1.3.27). Catalysed by anthranilate synthase component II: IPM89_04920.
(2) Anthranilate <=> N-(5-Phospho-D-ribosyl)anthranilate. Reaction R01073.
(3) N-(5-Phospho-D-ribosyl)anthranilate <=> 1-(2-Carboxyphenylamino)-1-deoxy-D-ribulose 5-phosphate. Reaction R03509.
(4) 1-(2-Carboxyphenylamino)-1-deoxy-D-ribulose 5-phosphate <=> Indoleglycerol phosphate. 1-(2-Carboxyphenylamino)-1-deoxy-D-ribulose 5-phosphate <=> Indoleglycerol phosphate + CO2 + H2O (R03508, EC 4.1.1.48). Catalysed by indole-3-glycerol phosphate synthase: trpC (IPM89_04910).
(5) Indoleglycerol phosphate <=> L-Tryptophan. L-Serine + Indoleglycerol phosphate <=> L-Tryptophan + D-Glyceraldehyde 3-phosphate + H2O (R02722, EC 4.2.1.20). Catalysed by tryptophan synthase alpha chain: IPM89_11760.

Glyoxylate cycle (module M00012, complete in this genome):
(1) Acetyl-CoA + Oxaloacetate <=> Citrate. Citrate + CoA <=> Acetyl-CoA + H2O + Oxaloacetate (R00351, EC 2.3.3.1). Catalysed by citrate synthase: IPM89_01845.
(2) Citrate <=> cis-Aconitate. Citrate <=> cis-Aconitate + H2O (R01325, EC 4.2.1.3). Catalysed by aconitate hydratase 2 / 2-methylisocitrate dehydratase: acnB (IPM89_06785).
(3) cis-Aconitate <=> Isocitrate. Isocitrate <=> cis-Aconitate + H2O (R01900, EC 4.2.1.3). Catalysed by aconitate hydratase 2 / 2-methylisocitrate dehydratase: acnB.
(4) Isocitrate <=> Glyoxylate. Isocitrate <=> Succinate + Glyoxylate (R00479, EC 4.1.3.1). Catalysed by isocitrate/methylisocitrate lyase: aceA (IPM89_07365).
(5) Acetyl-CoA + Glyoxylate => (S)-Malate. Reaction R00472 or R00473 then R10612.
(6) (S)-Malate <=> Oxaloacetate. Reaction R00342.

dTDP-L-Rha biosynthesis, Glc-1P => dTDP-L-Rha (module M00793, complete in this genome):
(1) D-Glucose 1-phosphate <=> dTDP-glucose. dTTP + D-Glucose 1-phosphate <=> Diphosphate + dTDP-glucose (R02328, EC 2.7.7.24). Catalysed by glucose-1-phosphate thymidylyltransferase: rfbA (IPM89_01405).
(2) dTDP-glucose <=> dTDP-4-oxo-6-deoxy-D-glucose. dTDP-glucose <=> dTDP-4-oxo-6-deoxy-D-glucose + H2O (R06513, EC 4.2.1.46). Catalysed by dTDP-glucose 4,6-dehydratase: rfbB (IPM89_03120).
(3) dTDP-4-oxo-6-deoxy-D-glucose <=> dTDP-4-dehydro-beta-L-rhamnose (R06514, EC 5.1.3.13). Catalysed by dTDP-4-dehydrorhamnose 3,5-epimerase: rfbC (IPM89_01410).
(4) dTDP-4-dehydro-beta-L-rhamnose <=> dTDP-L-rhamnose. dTDP-L-rhamnose + NADP+ <=> dTDP-4-dehydro-beta-L-rhamnose + NADPH + H+ (R02777, EC 1.1.1.133). Catalysed by dTDP-4-dehydrorhamnose reductase: rfbD (IPM89_01415).

Leucine biosynthesis, 2-oxoisovalerate => 2-oxoisocaproate (module M00432, complete in this genome):
(1) 3-Methyl-2-oxobutanoic acid + Acetyl-CoA <=> alpha-Isopropylmalate. Reaction R01213.
(2) alpha-Isopropylmalate <=> (2R,3S)-3-Isopropylmalate. alpha-Isopropylmalate <=> 2-Isopropylmaleate + H2O (R03968, EC 4.2.1.33). Catalysed by 3-isopropylmalate/(R)-2-methylmalate dehydratase large subunit: leuC (IPM89_13370); 3-isopropylmalate/(R)-2-methylmalate dehydratase small subunit: leuD (IPM89_13375). Then: (2R,3S)-3-Isopropylmalate <=> 2-Isopropylmaleate + H2O (R04001, EC 4.2.1.33). Catalysed by 3-isopropylmalate/(R)-2-methylmalate dehydratase large subunit: leuC; 3-isopropylmalate/(R)-2-methylmalate dehydratase small subunit: leuD.
(3) (2R,3S)-3-Isopropylmalate => 4-Methyl-2-oxopentanoate. (2R,3S)-3-Isopropylmalate + NAD+ <=> (2S)-2-Isopropyl-3-oxosuccinate + NADH + H+ (R04426, EC 1.1.1.85). Catalysed by 3-isopropylmalate dehydrogenase: leuB (IPM89_13380). Then: 4-Methyl-2-oxopentanoate + CO2 <=> (2S)-2-Isopropyl-3-oxosuccinate (R01652). Non-enzymatic.

Cysteine biosynthesis, serine => cysteine (module M00021, complete in this genome):
(1) L-Serine <=> O-Acetyl-L-serine. L-Serine + Acetyl-CoA <=> O-Acetyl-L-serine + CoA (R00586, EC 2.3.1.30). Catalysed by serine O-acetyltransferase: cysE (IPM89_03445).
(2) O-Acetyl-L-serine + Hydrogen sulfide <=> L-Cysteine. O-Acetyl-L-serine + Hydrogen sulfide <=> L-Cysteine + Acetate (R00897, EC 2.5.1.47). Catalysed by cysteine synthase: cysK (IPM89_09730).

Heme biosynthesis, plants and bacteria, glutamate => heme (module M00121, partly present):
(1) L-Glutamate <=> L-Glutamyl-tRNA(Glu). tRNA(Glu) + L-Glutamate + ATP <=> L-Glutamyl-tRNA(Glu) + Diphosphate + AMP (R05578, EC 6.1.1.17). Catalysed by glutamyl-tRNA synthetase: gltX (IPM89_15425).
(2) L-Glutamyl-tRNA(Glu) <=> (S)-4-Amino-5-oxopentanoate. Reaction R04109.
(3) (S)-4-Amino-5-oxopentanoate <=> 5-Aminolevulinate. 5-Aminolevulinate <=> (S)-4-Amino-5-oxopentanoate (R02272, EC 5.4.3.8). Catalysed by glutamate-1-semialdehyde 2,1-aminomutase: hemL (IPM89_03570).
(4) 5-Aminolevulinate <=> Porphobilinogen. 2 5-Aminolevulinate <=> Porphobilinogen + 2 H2O (R00036, EC 4.2.1.24). Catalysed by porphobilinogen synthase: hemB (IPM89_05045).
(5) Porphobilinogen <=> Hydroxymethylbilane. 4 Porphobilinogen + H2O <=> Hydroxymethylbilane + 4 Ammonia (R00084, EC 2.5.1.61). Catalysed by hydroxymethylbilane synthase: hemC (IPM89_04200).
(6) Hydroxymethylbilane <=> Uroporphyrinogen III. Reaction R03165.
(7) Uroporphyrinogen III <=> Coproporphyrinogen III. Uroporphyrinogen III <=> Coproporphyrinogen III + 4 CO2 (R03197, EC 4.1.1.37). Catalysed by uroporphyrinogen decarboxylase: hemE (IPM89_02030).
(8) Coproporphyrinogen III <=> Protoporphyrinogen IX. Coproporphyrinogen III + Oxygen <=> Protoporphyrinogen IX + 2 CO2 + 2 H2O (R03220, EC 1.3.3.3). Catalysed by coproporphyrinogen III oxidase: hemF (IPM89_15105). Alternatively: Coproporphyrinogen III + 2 S-Adenosyl-L-methionine <=> Protoporphyrinogen IX + 2 CO2 + 2 L-Methionine + 2 5'-Deoxyadenosine (R06895, EC 1.3.98.3). Catalysed by oxygen-independent coproporphyrinogen III oxidase: hemN (IPM89_12395).
(9) Protoporphyrinogen IX => Protoporphyrin. Reaction R03222 or R09489 or R12605.
(10) Protoporphyrin <=> Heme. Reaction R00310.

C5 isoprenoid biosynthesis, non-mevalonate pathway (module M00096, partly present):
(1) D-Glyceraldehyde 3-phosphate + Pyruvate <=> 1-Deoxy-D-xylulose 5-phosphate. Pyruvate + D-Glyceraldehyde 3-phosphate <=> 1-Deoxy-D-xylulose 5-phosphate + CO2 (R05636, EC 2.2.1.7). Catalysed by 1-deoxy-D-xylulose-5-phosphate synthase: dxs (IPM89_01790).
(2) 1-Deoxy-D-xylulose 5-phosphate <=> 2-C-Methyl-D-erythritol 4-phosphate. Reaction R05688.
(3) 2-C-Methyl-D-erythritol 4-phosphate <=> 4-(Cytidine 5'-diphospho)-2-C-methyl-D-erythritol. 2-C-Methyl-D-erythritol 4-phosphate + CTP <=> 4-(Cytidine 5'-diphospho)-2-C-methyl-D-erythritol + Diphosphate (R05633, EC 2.7.7.60). Catalysed by 2-C-methyl-D-erythritol 4-phosphate cytidylyltransferase / 2-C-methyl-D-erythritol 2,4-cyclodiphosphate synthase: ispD (IPM89_12410).
(4) 4-(Cytidine 5'-diphospho)-2-C-methyl-D-erythritol <=> 2-Phospho-4-(cytidine 5'-diphospho)-2-C-methyl-D-erythritol. 4-(Cytidine 5'-diphospho)-2-C-methyl-D-erythritol + ATP <=> 2-Phospho-4-(cytidine 5'-diphospho)-2-C-methyl-D-erythritol + ADP (R05634, EC 2.7.1.148). Catalysed by 4-diphosphocytidyl-2-C-methyl-D-erythritol kinase: ispE (IPM89_10850).
(5) 2-Phospho-4-(cytidine 5'-diphospho)-2-C-methyl-D-erythritol <=> 2-C-Methyl-D-erythritol 2,4-cyclodiphosphate. 2-Phospho-4-(cytidine 5'-diphospho)-2-C-methyl-D-erythritol <=> 2-C-Methyl-D-erythritol 2,4-cyclodiphosphate + CMP (R05637, EC 4.6.1.12). Catalysed by 2-C-methyl-D-erythritol 4-phosphate cytidylyltransferase / 2-C-methyl-D-erythritol 2,4-cyclodiphosphate synthase: ispD.
(6) 2-C-Methyl-D-erythritol 2,4-cyclodiphosphate <=> 1-Hydroxy-2-methyl-2-butenyl 4-diphosphate. 2-C-Methyl-D-erythritol 2,4-cyclodiphosphate + 2 Reduced ferredoxin <=> 1-Hydroxy-2-methyl-2-butenyl 4-diphosphate + H2O + 2 Oxidized ferredoxin (R08689, EC 1.17.7.1). Catalysed by (E)-4-hydroxy-3-methylbut-2-enyl-diphosphate synthase: ispG (IPM89_09095). Alternatively: 1-Hydroxy-2-methyl-2-butenyl 4-diphosphate + H2O + Oxidized flavodoxin <=> 2-C-Methyl-D-erythritol 2,4-cyclodiphosphate + Reduced flavodoxin (R10859, EC 1.17.7.3). Catalysed by (E)-4-hydroxy-3-methylbut-2-enyl-diphosphate synthase: ispG.
(7) 1-Hydroxy-2-methyl-2-butenyl 4-diphosphate <=> Isopentenyl diphosphate. 1-Hydroxy-2-methyl-2-butenyl 4-diphosphate + 2 Reduced ferredoxin + 2 H+ <=> Isopentenyl diphosphate + 2 Oxidized ferredoxin + H2O (R05884, EC 1.17.7.4). Catalysed by 4-hydroxy-3-methylbut-2-en-1-yl diphosphate reductase: ispH (IPM89_09690).
(8) Isopentenyl diphosphate <=> Dimethylallyl diphosphate. Reaction R01123.

Siroheme biosynthesis, glutamyl-tRNA => siroheme (module M00846, partly present):
(1) L-Glutamyl-tRNA(Glu) <=> (S)-4-Amino-5-oxopentanoate. Reaction R04109.
(2) (S)-4-Amino-5-oxopentanoate <=> 5-Aminolevulinate. Reaction R02272 (hemL), as in step 3 of module M00121.
(3) 5-Aminolevulinate <=> Porphobilinogen. Reaction R00036 (hemB), as in step 4 of module M00121.
(4) Porphobilinogen <=> Hydroxymethylbilane. Reaction R00084 (hemC), as in step 5 of module M00121.
(5) Hydroxymethylbilane <=> Uroporphyrinogen III. Reaction R03165.
(6) Uroporphyrinogen III <=> Precorrin 2. 2 S-Adenosyl-L-methionine + Uroporphyrinogen III <=> 2 S-Adenosyl-L-homocysteine + Precorrin 2 (R03194, EC 2.1.1.107). Catalysed by uroporphyrin-III C-methyltransferase / precorrin-2 dehydrogenase / sirohydrochlorin ferrochelatase: cobA (IPM89_05810).
(7) Precorrin 2 <=> Sirohydrochlorin. Precorrin 2 + NAD+ <=> Sirohydrochlorin + NADH + H+ (R03947, EC 1.3.1.76). Catalysed by uroporphyrin-III C-methyltransferase / precorrin-2 dehydrogenase / sirohydrochlorin ferrochelatase: cobA.
(8) Sirohydrochlorin <=> Siroheme. Siroheme + 2 H+ <=> Fe2+ + Sirohydrochlorin (R02864, EC 4.99.1.4). Catalysed by uroporphyrin-III C-methyltransferase / precorrin-2 dehydrogenase / sirohydrochlorin ferrochelatase: cobA.

Lysine biosynthesis, DAP aminotransferase pathway, aspartate => lysine (module M00527, partly present):
(1) L-Aspartate <=> 4-Phospho-L-aspartate. Reaction R00480.
(2) 4-Phospho-L-aspartate <=> L-Aspartate 4-semialdehyde. L-Aspartate 4-semialdehyde + Orthophosphate + NADP+ <=> 4-Phospho-L-aspartate + NADPH + H+ (R02291, EC 1.2.1.11). Catalysed by aspartate-semialdehyde dehydrogenase: asd (IPM89_13385).
(3) L-Aspartate 4-semialdehyde <=> (2S,4S)-4-Hydroxy-2,3,4,5-tetrahydrodipicolinate. Reaction R10147.
(4) (2S,4S)-4-Hydroxy-2,3,4,5-tetrahydrodipicolinate <=> 2,3,4,5-Tetrahydrodipicolinate. 2,3,4,5-Tetrahydrodipicolinate + NAD+ + H2O <=> (2S,4S)-4-Hydroxy-2,3,4,5-tetrahydrodipicolinate + NADH + H+ (R04198, EC 1.17.1.8). Catalysed by 4-hydroxy-tetrahydrodipicolinate reductase: dapB (IPM89_01820). Alternatively: 2,3,4,5-Tetrahydrodipicolinate + NADP+ + H2O <=> (2S,4S)-4-Hydroxy-2,3,4,5-tetrahydrodipicolinate + NADPH + H+ (R04199, EC 1.17.1.8). Catalysed by 4-hydroxy-tetrahydrodipicolinate reductase: dapB.
(5) 2,3,4,5-Tetrahydrodipicolinate <=> LL-2,6-Diaminoheptanedioate. Reaction R07613.
(6) LL-2,6-Diaminoheptanedioate <=> meso-2,6-Diaminoheptanedioate (R02735, EC 5.1.1.7). Catalysed by diaminopimelate epimerase: dapF (IPM89_06110).
(7) meso-2,6-Diaminoheptanedioate <=> L-Lysine. meso-2,6-Diaminoheptanedioate <=> L-Lysine + CO2 (R00451, EC 4.1.1.20). Catalysed by diaminopimelate decarboxylase: lysA (IPM89_06125), IPM89_07920.

Ornithine-ammonia cycle (module M00978, partly present):
(1) Ammonia <=> L-Glutamine. ATP + L-Glutamate + Ammonia <=> ADP + Orthophosphate + L-Glutamine (R00253, EC 6.3.1.2). Catalysed by glutamine synthetase: glnA (IPM89_14760).
(2) L-Glutamine <=> Carbamoyl phosphate. 2 ATP + L-Glutamine + HCO3- + H2O <=> 2 ADP + Orthophosphate + L-Glutamate + Carbamoyl phosphate (R00575, EC 6.3.5.5). Catalysed by carbamoyl-phosphate synthase large subunit: carB (IPM89_01810); carbamoyl-phosphate synthase small subunit: carA (IPM89_01815).
(3) Carbamoyl phosphate <=> L-Citrulline. Carbamoyl phosphate + L-Ornithine <=> Orthophosphate + L-Citrulline (R01398, EC 2.1.3.3). Catalysed by ornithine carbamoyltransferase: argF (IPM89_00865).
(4) L-Citrulline <=> N-(L-Arginino)succinate. Reaction R01954.
(5) N-(L-Arginino)succinate <=> L-Arginine. N-(L-Arginino)succinate <=> Fumarate + L-Arginine (R01086, EC 4.3.2.1). Catalysed by argininosuccinate lyase: argH (IPM89_04205).
(6) L-Arginine <=> CO2 + Ammonia. Reaction R13308.

C10-C20 isoprenoid biosynthesis, bacteria (module M00364, partly present):
(1) Dimethylallyl diphosphate + Isopentenyl diphosphate <=> Geranyl diphosphate. Dimethylallyl diphosphate + Isopentenyl diphosphate <=> Diphosphate + Geranyl diphosphate (R01658, EC 2.5.1.1). Catalysed by geranylgeranyl diphosphate synthase, type II: ispA (IPM89_01785).
(2) Geranyl diphosphate + Isopentenyl diphosphate <=> trans,trans-Farnesyl diphosphate. Geranyl diphosphate + Isopentenyl diphosphate <=> Diphosphate + trans,trans-Farnesyl diphosphate (R02003, EC 2.5.1.10). Catalysed by geranylgeranyl diphosphate synthase, type II: ispA.
(3) trans,trans-Farnesyl diphosphate + Isopentenyl diphosphate <=> Geranylgeranyl diphosphate. trans,trans-Farnesyl diphosphate + Isopentenyl diphosphate <=> Diphosphate + Geranylgeranyl diphosphate (R02061, EC 2.5.1.29). Catalysed by geranylgeranyl diphosphate synthase, type II: ispA.
